One subsystem of GCM_P1_P3 (itsamit/GCM), a genome-scale metabolic model of an organism or community that the file does not name: 12 reactions and 10 genes.
The model file names no subsystems; reactions are grouped by the subsystem or pathway that their identifiers have in BiGG, VMH, KEGG or MetaCyc, so a group may be only a fragment of its pathway.

- Glycerophosphocholine + H2O -> Choline + H+ + Glycerol-3-phosphate in the c0ml. sn-Glycero-3-phosphocholine glycerophosphohydrolase (EC 3.1.4.2, 3.1.4.46), encoded by fig|6666666.1000594.peg.766 or fig|6666666.1000594.peg.697.
- NADP + Glycerol-3-phosphate <-> NADPH + H+ + Glycerone-phosphate in the c0ml. sn-Glycerol-3-phosphate:NADP+ 2-oxidoreductase (EC 1.1.1.94), encoded by fig|6666666.1000594.peg.2416 or fig|6666666.1000594.peg.2416.
- NAD + Glycerol-3-phosphate <-> NADH + H+ + Glycerone-phosphate in the c0ml. sn-Glycerol-3-phosphate:NAD+ 2-oxidoreductase (EC 1.1.1.8, 1.1.1.94), encoded by fig|6666666.1000594.peg.2416 or fig|6666666.1000594.peg.2416.
- FAD + H+ + Glycerol-3-phosphate <-> Glycerone-phosphate + FADH2 in the c0ml. sn-Glycerol-3-phosphate:(acceptor) 2-oxidoreductase (EC 1.1.5.3, 1.1.99.5), encoded by fig|6666666.1000594.peg.879.
- Phosphoethanolamine + CTP <-> PPi + CDPethanolamine in the c0ml. CTP:ethanolamine-phosphate cytidylyltransferase (EC 2.7.7.14), encoded by fig|6666666.1000594.peg.2281.
- Glycerophosphoethanolamine + H2O -> Aminoethanol + H+ + Glycerol-3-phosphate in the c0ml. sn-Glycero-3-phosphoethanolamine glycerophosphohydrolase (EC 3.1.4.2, 3.1.4.46), encoded by fig|6666666.1000594.peg.697 or fig|6666666.1000594.peg.766.
- Aminoethanol -> Acetaldehyde + NH3 in the c0csp. ethanolamine ammonia lyase acetaldehyde forming (EC 4.3.1.7), encoded by fig|6666666.1000126.peg.2740.
- NADP + Glycerol-3-phosphate <-> NADPH + H+ + Glycerone-phosphate in the c0csp. sn-Glycerol-3-phosphate:NADP+ 2-oxidoreductase (EC 1.1.1.94), encoded by fig|6666666.1000126.peg.1581 or fig|6666666.1000126.peg.1581.
- NAD + Glycerol-3-phosphate <-> NADH + H+ + Glycerone-phosphate in the c0csp. sn-Glycerol-3-phosphate:NAD+ 2-oxidoreductase (EC 1.1.1.8, 1.1.1.94), encoded by fig|6666666.1000126.peg.1581 or fig|6666666.1000126.peg.1581.
- FAD + H+ + Glycerol-3-phosphate <-> Glycerone-phosphate + FADH2 in the c0csp. sn-Glycerol-3-phosphate:(acceptor) 2-oxidoreductase (EC 1.1.5.3, 1.1.99.5), encoded by fig|6666666.1000126.peg.3196.
- Phosphoethanolamine + CTP <-> PPi + CDPethanolamine in the c0csp. CTP:ethanolamine-phosphate cytidylyltransferase (EC 2.7.7.14), encoded by fig|6666666.1000126.peg.1513.
- CTP + Glycerol-3-phosphate <-> CDPglycerol + PPi in the c0csp. CTP:sn-glycerol-3-phosphate cytidylyltransferase (EC 2.7.7.39), encoded by fig|6666666.1000126.peg.3559.

Genes: fig|6666666.1000594.peg.2416, fig|6666666.1000594.peg.766, fig|6666666.1000594.peg.697, fig|6666666.1000594.peg.2281, fig|6666666.1000594.peg.879, fig|6666666.1000126.peg.2740, fig|6666666.1000126.peg.1581, fig|6666666.1000126.peg.1513, fig|6666666.1000126.peg.3196, fig|6666666.1000126.peg.3559

Subsystem: Glycerophospholipid metabolism